One subsystem of iJDZ836_nc12v7 (ModelSEED/ModelSEEDDatabase), a genome-scale metabolic model of Neurospora crassa OR74A: 6 reactions and 3 genes.

1. CITSYN-RXN, EC 2.3.3.1
   oxaloacetate + acetyl-CoA + H2O -> citrate + CoA + H+  (mitochondrial lumen)
   Genes: tca-2 [NCU02482] or cit-1 [NCU01692]

2. ACONITATEDEHYDR-RXN, EC 4.2.1.3
   citrate -> cis-aconitate + H2O  (mitochondrial lumen)
   Genes: tca-3 [NCU02366]

3. ACONITATEHYDR-RXN, EC 4.2.1.3
   cis-aconitate + H2O -> D-threo-isocitrate  (mitochondrial lumen)
   Genes: tca-3 [NCU02366]

4. CITSYN-RXN, EC 2.3.3.1
   oxaloacetate + acetyl-CoA + H2O -> citrate + CoA + H+  (glyoxysome)
   Genes: tca-2 [NCU02482] or cit-1 [NCU01692]

5. ACONITATEDEHYDR-RXN, EC 4.2.1.3
   citrate -> cis-aconitate + H2O  (glyoxysome)
   Genes: tca-3 [NCU02366]

6. ACONITATEHYDR-RXN, EC 4.2.1.3
   cis-aconitate + H2O -> D-threo-isocitrate  (glyoxysome)
   Genes: tca-3 [NCU02366]

Subsystem: FERMENTATION-PWY,PWY-5690,GLYOXYLATE-BYPASS